Coprococcus_catus_GD/7_SEED_model (LuisSoares/MMinte): Arginine and proline metabolism
Organism: Pseudocoprococcus catus GD/7
24 reactions and 36 genes.
The model file names no subsystems; reactions are grouped by the subsystem or pathway that their identifiers have in BiGG, VMH, KEGG or MetaCyc, so a group may be only a fragment of its pathway.

1. Creatinine iminohydrolase (rxn02090_c0), EC 3.5.4.1, 3.5.4.21
   H2O + H+ + Creatinine ⇌ NH3 + N-Methylhydantoin  (cytosol_0)
   Genes: fig|717962.3.peg.1456

2. 1-Pyrroline-4-hydroxy-2-carboxylate aminohydrolase (decyclizing) (rxn01635_c0), EC 3.5.4.22
   NH3 + 2,5-Dioxopentanoate → H2O + H+ + 1-Pyrroline-4-hydroxy-2-carboxylate  (cytosol_0)
   Genes: fig|717962.3.peg.1454

3. gamma-glutamyl-gamma aminobutyric acid dehydrogenase (rxn05127_c0), EC 1.2.1.-
   H2O + NADP + gamma-glutamyl-gamma-butyraldehyde → NADPH + 2 H+ + gamma-Glutamyl-GABA  (cytosol_0)
   Genes: fig|717962.3.peg.3175

4. N2-Acetyl-L-ornithine:2-oxoglutarate aminotransferase (rxn01637_c0), EC 2.6.1.11
   2-Oxoglutarate + N-Acetylornithine ⇌ L-Glutamate + 2-Acetamido-5-oxopentanoate  (cytosol_0)
   Genes: fig|717962.3.peg.2210

5. ATP:L-glutamate 5-phosphotransferase (rxn00179_c0), EC 2.7.2.11
   ATP + L-Glutamate ⇌ ADP + L-Glutamyl 5-phosphate  (cytosol_0)
   Genes: RefSeq.717962.3.FP929038.CDS.1849668.1850567.fwd or fig|717962.3.peg.1622

6. L glutamate 5 semialdehyde NADP 5 oxidoreductase phosphorylating (rxn02373_c0), EC 1.2.1.41
   NADPH + H+ + L-Glutamyl 5-phosphate → NADP + Phosphate + L-Glutamate5-semialdehyde  (cytosol_0)
   Genes: fig|717962.3.peg.1625

7. L-glutamate 5-semialdehyde dehydratase (spontaneous) (rxn02374_c0)
   L-Glutamate5-semialdehyde → H2O + H+ + 1-Pyrroline-5-carboxylate  (cytosol_0)
   Genes: unknown gene

8. L-Proline:NADP+ 5-oxidoreductase (rxn00931_c0), EC 1.5.1.2
   NADP + L-Proline ⇌ NADPH + 2 H+ + 1-Pyrroline-5-carboxylate  (cytosol_0)
   Genes: fig|717962.3.peg.1751 or RefSeq.717962.3.FP929038.CDS.1977158.1977952.rev

9. L-Proline:NAD+ 5-oxidoreductase (rxn00929_c0), EC 1.5.1.2
   NAD + L-Proline ⇌ NADH + 2 H+ + 1-Pyrroline-5-carboxylate  (cytosol_0)
   Genes: fig|717962.3.peg.1751 or RefSeq.717962.3.FP929038.CDS.1977158.1977952.rev

10. Acetyl-CoA:L-glutamate N-acetyltransferase (rxn00192_c0), EC 2.3.1.1
   Acetyl-CoA + L-Glutamate → CoA + H+ + N-Acetyl-L-glutamate  (cytosol_0)
   Genes: fig|717962.3.peg.2212 or RefSeq.717962.3.FP929038.CDS.2344826.2345281.rev

11. N2-Acetyl-L-ornithine:L-glutamate N-acetyltransferase (rxn01636_c0), EC 2.3.1.35
   L-Glutamate + N-Acetylornithine ⇌ Ornithine + N-Acetyl-L-glutamate  (cytosol_0)
   Genes: fig|717962.3.peg.2212

12. L ornithine carboxy lyase putrescine forming (rxn00470_c0), EC 4.1.1.17
   Ornithine + H+ → CO2 + Putrescine  (cytosol_0)
   Genes: fig|717962.3.peg.318 or (fig|717962.3.peg.2389 or RefSeq.717962.3.FP929038.CDS.1794089.1795276.fwd or fig|717962.3.peg.1561 or RefSeq.717962.3.FP929038.CDS.2521658.2522938.rev)

13. N2-Acetyl-L-ornithine amidohydrolase (rxn00469_c0), EC 3.5.1.14, 3.5.1.16
   H2O + N-Acetylornithine ⇌ Acetate + Ornithine  (cytosol_0)
   Genes: fig|717962.3.peg.2291 or fig|717962.3.peg.175 or fig|717962.3.peg.434

14. L Arginine 4 aminobutanoate amidinotransferase (rxn01461_c0), EC 2.1.4.1
   L-Arginine + GABA ⇌ Ornithine + 4-Guanidinobutanoate  (cytosol_0)
   Genes: fig|717962.3.peg.2654

15. Carbamoyl-phosphate:L-ornithine carbamoyltransferase (rxn01019_c0), EC 2.1.3.3
   Ornithine + Carbamoylphosphate → Phosphate + H+ + Citrulline  (cytosol_0)
   Genes: fig|717962.3.peg.433 or fig|717962.3.peg.2838 or RefSeq.717962.3.FP929038.CDS.3008696.3009679.fwd

16. 4-Guanidinobutanoate amidinohydrolase (rxn01462_c0), EC 3.5.3.7
   H2O + 4-Guanidinobutanoate ⇌ Urea + GABA  (cytosol_0)
   Genes: fig|717962.3.peg.385

17. ATP:N-acetyl-L-glutamate 5-phosphotransferase (rxn01917_c0), EC 2.7.2.8
   ATP + N-Acetyl-L-glutamate ⇌ ADP + n-acetylglutamyl-phosphate  (cytosol_0)
   Genes: (fig|717962.3.peg.1262 or RefSeq.717962.3.FP929038.CDS.2342660.2343559.rev or RefSeq.717962.3.FP929038.CDS.1457225.1457968.rev or fig|717962.3.peg.2211) or (fig|717962.3.peg.1262 or RefSeq.717962.3.FP929038.CDS.2342660.2343559.rev or RefSeq.717962.3.FP929038.CDS.1457225.1457968.rev or fig|717962.3.peg.2211)

18. N acetyl L glutamate 5 semialdehyde NADP 5 oxidoreductase phosphrylating (rxn02465_c0), EC 1.2.1.38
   NADPH + H+ + n-acetylglutamyl-phosphate → NADP + Phosphate + 2-Acetamido-5-oxopentanoate  (cytosol_0)
   Genes: fig|717962.3.peg.2214

19. L arginine carboxy lyase agmatine forming (rxn00405_c0), EC 4.1.1.19
   L-Arginine + H+ → CO2 + Agmatine  (cytosol_0)
   Genes: fig|717962.3.peg.318 or RefSeq.717962.3.FP929038.CDS.321846.323303.fwd or fig|717962.3.peg.126

20. Agmatine iminohydrolase (rxn01029_c0), EC 3.5.3.12
   H2O + Agmatine → NH3 + N-Carbamoylputrescine  (cytosol_0)
   Genes: RefSeq.717962.3.FP929038.CDS.326678.327844.fwd or fig|717962.3.peg.130

21. L-Arginine amidinohydrolase (rxn00394_c0), EC 3.5.3.1
   H2O + L-Arginine → Ornithine + Urea  (cytosol_0)
   Genes: fig|717962.3.peg.3055 or fig|717962.3.peg.1270

22. 4-Aminobutyraldehyde:NAD+ oxidoreductase (rxn01459_c0), EC 1.2.1.3
   H2O + NADP + 4-Aminobutanal → NADPH + 2 H+ + GABA  (cytosol_0)
   Genes: fig|717962.3.peg.3063

23. 4-aminobutanal:NAD+ 1-oxidoreductase (rxn01851_c0), EC 1.2.1.-, 1.2.1.19, 1.2.1.3
   H2O + NAD + 4-Aminobutanal → NADH + 2 H+ + GABA  (cytosol_0)
   Genes: fig|717962.3.peg.3063 or fig|717962.3.peg.3175

24. rxn05126 (rxn05126_c0), EC 1.2.1.-
   H2O + NAD + gamma-glutamyl-gamma-butyraldehyde → NADH + 2 H+ + gamma-Glutamyl-GABA  (cytosol_0)
   Genes: fig|717962.3.peg.3175

Genes: RefSeq.717962.3.FP929038.CDS.1849668.1850567.fwd, fig|717962.3.peg.1622, fig|717962.3.peg.2212, RefSeq.717962.3.FP929038.CDS.2344826.2345281.rev, fig|717962.3.peg.1456, fig|717962.3.peg.318, fig|717962.3.peg.2389, RefSeq.717962.3.FP929038.CDS.1794089.1795276.fwd, fig|717962.3.peg.1561, RefSeq.717962.3.FP929038.CDS.2521658.2522938.rev, fig|717962.3.peg.1454, fig|717962.3.peg.3175, fig|717962.3.peg.2210, RefSeq.717962.3.FP929038.CDS.321846.323303.fwd, fig|717962.3.peg.126, fig|717962.3.peg.385, fig|717962.3.peg.1262, RefSeq.717962.3.FP929038.CDS.2342660.2343559.rev, RefSeq.717962.3.FP929038.CDS.1457225.1457968.rev, fig|717962.3.peg.2211, fig|717962.3.peg.3055, fig|717962.3.peg.1270, fig|717962.3.peg.1751, RefSeq.717962.3.FP929038.CDS.1977158.1977952.rev, fig|717962.3.peg.2291, fig|717962.3.peg.175, fig|717962.3.peg.434, fig|717962.3.peg.2654, fig|717962.3.peg.3063, fig|717962.3.peg.1625, fig|717962.3.peg.2214, RefSeq.717962.3.FP929038.CDS.326678.327844.fwd, fig|717962.3.peg.130, fig|717962.3.peg.433, fig|717962.3.peg.2838, RefSeq.717962.3.FP929038.CDS.3008696.3009679.fwd